model_r1 (LabFisUFV/lista-GEM): Fatty acid biosynthesis
Organism: an organism or community that the file does not name
23 reactions and 8 genes.

1. acetyl-Coa carboxylase (y000108), EC 6.3.4.14, 6.4.1.2
   acetyl-CoA + ATP + bicarbonate -> ADP + H+ + phosphate + malonyl-CoA  (mitochondrion)
   Genes: ODQ72018.1
   Note: Included by getModelFromHomology

2. acetyl-CoA carboxylase, reaction (y000109), EC 6.3.4.14
   acetyl-CoA + ATP + bicarbonate -> ADP + H+ + malonyl-CoA + phosphate  (cytoplasm)
   Genes: ODQ75673.1 and ODQ72018.1
   Note: Included by getModelFromHomology

3. fatty-acyl-CoA synthase (n-C16:0CoA) (y002140), EC 2.3.1.86
   acetyl-CoA + 21 H+ + 7 malonyl-CoA + 14 NADPH -> 7 CO2 + 7 CoA + 7 H2O + 14 NADP(+) + palmitoyl-CoA  (cytoplasm)
   Genes: ODQ70131.1 or (ODQ75304.1 and ODQ70130.1) or ODQ75303.1
   Note: Included by getModelFromHomology

4. fatty-acyl-CoA synthase (n-C18:0CoA) (y002141), EC 2.3.1.86
   acetyl-CoA + 24 H+ + 8 malonyl-CoA + 16 NADPH -> 8 CO2 + 8 CoA + 8 H2O + 16 NADP(+) + stearoyl-CoA  (cytoplasm)
   Genes: ODQ70131.1 or (ODQ75304.1 and ODQ70130.1) or ODQ75303.1
   Note: Included by getModelFromHomology

5. 3-oxoacyl-ACP reductase (3-hydroxybutanoyl-ACP) (y002145), EC 1.1.1.100
   H+ + NADPH + acetoacetyl-ACP -> NADP(+) + 3-hydroxybutanoyl-ACP  (mitochondrion)
   Genes: ODQ70334.1
   Note: Included by getModelFromHomology

6. 3-oxoacyl-ACP reductase (3-hydroxyhexanoyl-ACP) (y002146), EC 1.1.1.100
   H+ + NADPH + 3-oxo-hexanoyl-ACP -> NADP(+) + 3-hydroxyhexanoyl-ACP  (mitochondrion)
   Genes: ODQ70334.1
   Note: Included by getModelFromHomology

7. 3-oxoacyl-ACP reductase (3-hydroxyoctanoyl-ACP) (y002147), EC 1.1.1.100
   H+ + NADPH + 3-oxo-octanoyl-ACP -> NADP(+) + 3-hydroxyoctanoyl-ACP  (mitochondrion)
   Genes: ODQ70334.1
   Note: Included by getModelFromHomology

8. fatty-acid--CoA ligase (dodecanoate), ER membrane (y002194), EC 6.2.1.3
   CoA + ATP + laurate <-> lauroyl-CoA + AMP + diphosphate  (endoplasmic reticulum membrane)
   Genes: ODQ70571.1
   Note: Included by getModelFromHomology

9. fatty-acid--CoA ligase (tetradecanoate), ER membrane (y002195), EC 6.2.1.3
   CoA + ATP + myristate <-> myristoyl-CoA + AMP + diphosphate  (endoplasmic reticulum membrane)
   Genes: ODQ70571.1
   Note: Included by getModelFromHomology

10. fatty-acid--CoA ligase (hexadecanoate), ER membrane (y002196), EC 6.2.1.3
   CoA + ATP + palmitate <-> palmitoyl-CoA + AMP + diphosphate  (endoplasmic reticulum membrane)
   Genes: ODQ70571.1
   Note: Included by getModelFromHomology

11. fatty-acid--CoA ligase (hexadecenoate), ER membrane (y002197), EC 6.2.1.3
   CoA + ATP + palmitoleate <-> palmitoleoyl-CoA + AMP + diphosphate  (endoplasmic reticulum membrane)
   Genes: ODQ70571.1
   Note: Included by getModelFromHomology

12. fatty-acid--CoA ligase (octadecanoate), ER membrane (y002198), EC 6.2.1.3
   CoA + ATP + stearate <-> stearoyl-CoA + AMP + diphosphate  (endoplasmic reticulum membrane)
   Genes: ODQ70571.1
   Note: Included by getModelFromHomology

13. fatty-acid--CoA ligase (octadecenoate), ER membrane (y002199), EC 6.2.1.3
   CoA + ATP + oleate <-> oleoyl-CoA + AMP + diphosphate  (endoplasmic reticulum membrane)
   Genes: ODQ70571.1
   Note: Included by getModelFromHomology

14. fatty-acid--CoA ligase (dodecanoate), lipid particle (y002200), EC 6.2.1.3
   CoA + ATP + laurate <-> diphosphate + AMP + lauroyl-CoA  (lipid particle)
   Genes: ODQ70571.1
   Note: Included by getModelFromHomology

15. fatty-acid--CoA ligase (tetradecanoate), lipid particle (y002201), EC 6.2.1.3
   CoA + ATP + myristate <-> diphosphate + AMP + myristoyl-CoA  (lipid particle)
   Genes: ODQ70571.1
   Note: Included by getModelFromHomology

16. fatty-acid--CoA ligase (hexadecanoate), lipid particle (y002202), EC 6.2.1.3
   CoA + ATP + palmitate <-> diphosphate + AMP + palmitoyl-CoA  (lipid particle)
   Genes: ODQ70571.1
   Note: Included by getModelFromHomology

17. fatty-acid--CoA ligase (hexadecenoate), lipid particle (y002203), EC 6.2.1.3
   CoA + ATP + palmitoleate <-> diphosphate + AMP + palmitoleoyl-CoA  (lipid particle)
   Genes: ODQ70571.1
   Note: Included by getModelFromHomology

18. fatty-acid--CoA ligase (octadecanoate), lipid particle (y002204), EC 6.2.1.3
   CoA + ATP + stearate <-> diphosphate + AMP + stearoyl-CoA  (lipid particle)
   Genes: ODQ70571.1
   Note: Included by getModelFromHomology

19. fatty-acid--CoA ligase (octadecenoate), lipid particle (y002205), EC 6.2.1.3
   CoA + ATP + oleate <-> diphosphate + AMP + oleoyl-CoA  (lipid particle)
   Genes: ODQ70571.1
   Note: Included by getModelFromHomology

20. fatty-acid--CoA ligase (arachidate), cell envelope (y002209), EC 6.2.1.3
   ATP + CoA + arachidate <-> AMP + diphosphate + icosanoyl-CoA  (cell envelope)
   Genes: ODQ70571.1
   Note: Included by getModelFromHomology

21. fatty-acid--CoA ligase (behenate), cell envelope (y002210), EC 6.2.1.3
   ATP + CoA + behenate <-> AMP + diphosphate + docosanoyl-CoA  (cell envelope)
   Genes: ODQ70571.1
   Note: Included by getModelFromHomology

22. fatty-acid--CoA ligase (lignoceric acid), cell envelope (y002211), EC 6.2.1.3
   ATP + CoA + lignoceric acid <-> AMP + diphosphate + tetracosanoyl-CoA  (cell envelope)
   Genes: ODQ70571.1
   Note: Included by getModelFromHomology

23. fatty-acid--CoA ligase (cerotic acid), cell envelope (y002212), EC 6.2.1.3
   ATP + CoA + cerotic acid <-> AMP + diphosphate + hexacosanoyl-CoA  (cell envelope)
   Genes: ODQ70571.1
   Note: Included by getModelFromHomology

Genes: ODQ72018.1, ODQ75673.1, ODQ70131.1, ODQ75304.1, ODQ70130.1, ODQ75303.1, ODQ70334.1, ODQ70571.1